One subsystem of Lactobacillus sanfranciscensis DSM 20451 (Tjmoutinho/Lactobacillus), a genome-scale metabolic model of Fructilactobacillus sanfranciscensis: 7 reactions and 3 genes.
The model file names no subsystems; reactions are grouped by the subsystem or pathway that their identifiers have in BiGG, VMH, KEGG or MetaCyc, so a group may be only a fragment of its pathway.

reaction | equation | compartment | EC | gene rule | PMID
L-ornithine carboxy-lyase (putrescine-forming) | Ornithine + H+ → CO2 + Putrescine | cytosol | 4.1.1.17 | 1423800_._3_._peg_._616 | -
L-glutamate 5-semialdehyde dehydratase (spontaneous) | L-Glutamate5-semialdehyde → H2O + H+ + 1-Pyrroline-5-carboxylate | cytosol | - | - | -
L-Proline:NADP+ 5-oxidoreductase | NADP + L-Proline ⇌ NADPH + 2 H+ + 1-Pyrroline-5-carboxylate | cytosol | 1.5.1.2 | 1423800_._3_._peg_._351 | -
L-Proline:NAD+ 5-oxidoreductase | NAD + L-Proline ⇌ NADH + 2 H+ + 1-Pyrroline-5-carboxylate | cytosol | 1.5.1.2 | 1423800_._3_._peg_._351 | -
gamma-glutamyl-gamma aminobutyric acid dehydrogenase | H2O + NADP + gamma-glutamyl-gamma-butyraldehyde → NADPH + 2 H+ + gamma-Glutamyl-GABA | cytosol | 1.2.1.- | 1423800_._3_._peg_._611 | -
4-aminobutanal:NAD+ 1-oxidoreductase | H2O + NAD + 4-Aminobutanal → NADH + 2 H+ + GABA | cytosol | 1.2.1.-, 1.2.1.19, 1.2.1.3 | 1423800_._3_._peg_._611 | -
rxn05126 | H2O + NAD + gamma-glutamyl-gamma-butyraldehyde → NADH + 2 H+ + gamma-Glutamyl-GABA | cytosol | 1.2.1.- | 1423800_._3_._peg_._611 | -

Subsystem: Arginine and proline metabolism